Fructose and mannose metabolism in Staphylococcus aureus O11
Subsystem of AGORA2 Staphylococcus aureus O11, a genome-scale metabolic model of Staphylococcus aureus O11, version 2.01. It holds 6 reactions and 6 genes.

- D-Fructose 1-phosphate <=> Dihydroxyacetone phosphate + D-Glyceraldehyde in the cytosol. D-Fructose 1-Phosphate D-Glyceraldehyde-3-Phosphate-Lyase (EC 4.1.2.13), encoded by SaO11_01933.
- ATP + D-Mannose => ADP + H+ + D-Mannose 6-phosphate in the cytosol. Hexokinase (D-Mannose:ATP) (EC 2.7.1.1, 2.7.1.7), no gene assigned.
- D-Mannose 6-phosphate <=> D-Fructose 6-phosphate in the cytosol. Mannose-6-Phosphate Isomerase (EC 5.3.1.8), encoded by SaO11_02420 or SaO11_01951.
- D-Mannitol 1-phosphate + NAD+ <=> D-Fructose 6-phosphate + H+ + NADH in the cytosol. mannitol-1-phosphate 5-dehydrogenase (EC 1.1.1.17), encoded by SaO11_01964.
- D-Mannose 1-phosphate <=> D-Mannose 6-phosphate in the cytosol. Phosphomannomutase (EC 5.4.2.8), encoded by SaO11_02278.
- ATP + D-Fructose => ADP + D-Fructose 6-phosphate + H+ in the cytosol. Hexokinase (D-Fructose:ATP) (EC 2.7.1.1, 2.7.1.4), encoded by SaO11_01850.